One subsystem of SRR9275428.asm1 (Gibbons-Lab/2021_microbiome_course_data), a genome-scale metabolic model of an organism or community that the file does not name: 206 reactions and 95 genes (part 1 of 2).
The model file names no subsystems; reactions are grouped by the subsystem or pathway that their identifiers have in BiGG, VMH, KEGG or MetaCyc, so a group may be only a fragment of its pathway.

1. 1,2 diacylglycerol transport via flipping (periplasm to cytoplasm, n-C14:0)
   1,2-Diacyl-sn-glycerol (ditetradecanoyl, n-C14:0) [periplasm] -> 1,2-Diacyl-sn-glycerol (ditetradecanoyl, n-C14:0) [cytosol]

2. 1,2 diacylglycerol transport via flipping (periplasm to cytoplasm, n-C14:1)
   1,2-Diacyl-sn-glycerol (ditetradec-7-enoyl, n-C14:1) [periplasm] -> 1,2-Diacyl-sn-glycerol (ditetradec-7-enoyl, n-C14:1) [cytosol]

3. 1,2 diacylglycerol transport via flipping (periplasm to cytoplasm, n-C16:0)
   1,2-Diacyl-sn-glycerol (dihexadecanoyl, n-C16:0) [periplasm] -> 1,2-Diacyl-sn-glycerol (dihexadecanoyl, n-C16:0) [cytosol]

4. 1,2 diacylglycerol transport via flipping (periplasm to cytoplasm, n-C16:1)
   1,2-Diacyl-sn-glycerol (dihexadec-9-enoyl, n-C16:1) [periplasm] -> 1,2-Diacyl-sn-glycerol (dihexadec-9-enoyl, n-C16:1) [cytosol]

5. 1,2 diacylglycerol transport via flipping (periplasm to cytoplasm, n-C18:0)
   1,2-Diacyl-sn-glycerol (dioctadecanoyl, n-C18:0) [periplasm] -> 1,2-Diacyl-sn-glycerol (dioctadecanoyl, n-C18:0) [cytosol]

6. 1,2 diacylglycerol transport via flipping (periplasm to cytoplasm, n-C18:1)
   1,2-Diacyl-sn-glycerol (dioctadec-11-enoyl, n-C18:1) [periplasm] -> 1,2-Diacyl-sn-glycerol (dioctadec-11-enoyl, n-C18:1) [cytosol]

7. 2 5 diketo D gluconate transport via proton symport  reversible  periplasm
   2,5-diketo-D-gluconate [periplasm] + H+ [periplasm] -> 2,5-diketo-D-gluconate [cytosol] + H+ [cytosol]

8. 2-Acyl-sn-glycero-3-phosphoethanolamine (n-C12:0) transporter via facilitated diffusion (periplasm)
   2-Acyl-sn-glycero-3-phosphoethanolamine (n-C12:0) [periplasm] -> 2-Acyl-sn-glycero-3-phosphoethanolamine (n-C12:0) [cytosol]

9. 2-Acyl-sn-glycero-3-phosphoethanolamine (n-C14:0) transporter via facilitated diffusion (periplasm)
   2-Acyl-sn-glycero-3-phosphoethanolamine (n-C14:0) [periplasm] -> 2-Acyl-sn-glycero-3-phosphoethanolamine (n-C14:0) [cytosol]

10. 2-Acyl-sn-glycero-3-phosphoethanolamine (n-C14:1) transporter via facilitated diffusion (periplasm)
   2-Acyl-sn-glycero-3-phosphoethanolamine (n-C14:1) [periplasm] -> 2-Acyl-sn-glycero-3-phosphoethanolamine (n-C14:1) [cytosol]

11. 2-Acyl-sn-glycero-3-phosphoethanolamine (n-C16:0) transporter via facilitated diffusion (periplasm)
   2-Acyl-sn-glycero-3-phosphoethanolamine (n-C16:0) [periplasm] -> 2-Acyl-sn-glycero-3-phosphoethanolamine (n-C16:0) [cytosol]

12. 2-Acyl-sn-glycero-3-phosphoethanolamine (n-C16:1) transporter via facilitated diffusion (periplasm)
   2-Acyl-sn-glycero-3-phosphoethanolamine (n-C16:1) [periplasm] -> 2-Acyl-sn-glycero-3-phosphoethanolamine (n-C16:1) [cytosol]

13. 2-Acyl-sn-glycero-3-phosphoethanolamine (n-C18:0) transporter via facilitated diffusion (periplasm)
   2-Acyl-sn-glycero-3-phosphoethanolamine (n-C18:0) [periplasm] -> 2-Acyl-sn-glycero-3-phosphoethanolamine (n-C18:0) [cytosol]

14. 2-Acyl-sn-glycero-3-phosphoethanolamine (n-C18:1) transporter via facilitated diffusion (periplasm)
   2-Acyl-sn-glycero-3-phosphoethanolamine (n-C18:1) [periplasm] -> 2-Acyl-sn-glycero-3-phosphoethanolamine (n-C18:1) [cytosol]

15. 2-Acyl-sn-glycero-3-phosphoglycerol (n-C12:0) transporter via facilitated diffusion (periplasm)
   2-Acyl-sn-glycero-3-phosphoglycerol (n-C12:0) [periplasm] -> 2-Acyl-sn-glycero-3-phosphoglycerol (n-C12:0) [cytosol]

16. 2-Acyl-sn-glycero-3-phosphoglycerol (n-C14:0) transporter via facilitated diffusion (periplasm)
   2-Acyl-sn-glycero-3-phosphoglycerol (n-C14:0) [periplasm] -> 2-Acyl-sn-glycero-3-phosphoglycerol (n-C14:0) [cytosol]

17. 2-Acyl-sn-glycero-3-phosphoglycerol (n-C14:1) transporter via facilitated diffusion (periplasm)
   2-Acyl-sn-glycero-3-phosphoglycerol (n-C14:1) [periplasm] -> 2-Acyl-sn-glycero-3-phosphoglycerol (n-C14:1) [cytosol]

18. 2-Acyl-sn-glycero-3-phosphoglycerol (n-C16:0) transporter via facilitated diffusion (periplasm)
   2-Acyl-sn-glycero-3-phosphoglycerol (n-C16:0) [periplasm] -> 2-Acyl-sn-glycero-3-phosphoglycerol (n-C16:0) [cytosol]

19. 2-Acyl-sn-glycero-3-phosphoglycerol (n-C16:1) transporter via facilitated diffusion (periplasm)
   2-Acyl-sn-glycero-3-phosphoglycerol (n-C16:1) [periplasm] -> 2-Acyl-sn-glycero-3-phosphoglycerol (n-C16:1) [cytosol]

20. 2-Acyl-sn-glycero-3-phosphoglycerol (n-C18:0) transporter via facilitated diffusion (periplasm)
   2-Acyl-sn-glycero-3-phosphoglycerol (n-C18:0) [periplasm] -> 2-Acyl-sn-glycero-3-phosphoglycerol (n-C18:0) [cytosol]

21. 2-Acyl-sn-glycero-3-phosphoglycerol (n-C18:1) transporter via facilitated diffusion (periplasm)
   2-Acyl-sn-glycero-3-phosphoglycerol (n-C18:1) [periplasm] -> 2-Acyl-sn-glycero-3-phosphoglycerol (n-C18:1) [cytosol]

22. 2 ketogluconate transporter
   2-Dehydro-D-gluconate [periplasm] + H+ [periplasm] -> 2-Dehydro-D-gluconate [cytosol] + H+ [cytosol]

23. 3OXOADPt LPAREN pp RPAREN
   3-Oxoadipate [periplasm] + H+ [periplasm] -> 3-Oxoadipate [cytosol] + H+ [cytosol]
   Genes: k141_26_45

24. 4-aminobutyrate transport in via proton symport (periplasm)
   4-Aminobutanoate [periplasm] + H+ [periplasm] -> 4-Aminobutanoate [cytosol] + H+ [cytosol]
   Genes: k141_44_38 or k141_59_76

25. N-Acetyl-D-glucosamine transport via PEP:Pyr PTS  (periplasm)
   N-Acetyl-D-glucosamine [periplasm] + Phosphoenolpyruvate [cytosol] -> N-Acetyl-D-glucosamine 6-phosphate [cytosol] + Pyruvate [cytosol]
   Genes: k141_11_16 or k141_19_10 or (k141_11_16 and k141_19_10)

26. Adenine transport via proton symport (reversible) (periplasm)
   Adenine [periplasm] + H+ [periplasm] -> Adenine [cytosol] + H+ [cytosol]
   Genes: k141_52_7 or k141_60_42

27. AEP transport via ABC system periplasm
   2-Aminoethylphosphonate [periplasm] + ATP [cytosol] + H2O [cytosol] -> 2-Aminoethylphosphonate [cytosol] + ADP [cytosol] + H+ [cytosol] + Phosphate [cytosol]
   Genes: k141_19_144 or k141_60_65

28. 2-oxoglutarate reversible transport via symport (periplasm)
   2-Oxoglutarate [periplasm] + H+ [periplasm] -> 2-Oxoglutarate [cytosol] + H+ [cytosol]
   Genes: k141_26_45

29. D-alanyl-D-alanine (DalaDala) transport via ABC system (periplasm)
   D-Alanyl-D-alanine [periplasm] + ATP [cytosol] + H2O [cytosol] -> ADP [cytosol] + D-Alanyl-D-alanine [cytosol] + H+ [cytosol] + Phosphate [cytosol]
   Genes: (k141_36_201 and k141_36_202) or (k141_32_103 and k141_32_54 and k141_36_200) or (k141_32_103 and k141_36_201 and k141_36_202) or (k141_32_101 and k141_32_103 and k141_32_53 and k141_32_54) or (k141_32_103 and k141_32_53 and k141_32_54 and k141_36_201) or (k141_32_103 and k141_32_54 and k141_36_200 and k141_36_204)

30. L-alanine transport via ABC system (periplasm)
   L-Alanine [periplasm] + ATP [cytosol] + H2O [cytosol] -> ADP [cytosol] + L-Alanine [cytosol] + H+ [cytosol] + Phosphate [cytosol]
   Genes: (k141_20_69 and k141_20_70) or (k141_20_66 and k141_20_69 and k141_20_70 and k141_20_71 and k141_20_72)

31. L-alanine transport in via proton symport (periplasm)
   L-Alanine [periplasm] + H+ [periplasm] -> L-Alanine [cytosol] + H+ [cytosol]
   Genes: k141_3_21

32. Arbutin transport via PEP:Pyr PTS (periplasm)
   Arbutin [periplasm] + Phosphoenolpyruvate [cytosol] -> Arbutin 6-phosphate [cytosol] + Pyruvate [cytosol]
   Genes: k141_19_10 or (k141_11_16 and k141_19_10)

33. L-arabinose transport via ABC system (periplasm), EC 3.6.3.17
   L-Arabinose [periplasm] + ATP [cytosol] + H2O [cytosol] -> ADP [cytosol] + L-Arabinose [cytosol] + H+ [cytosol] + Phosphate [cytosol]
   Genes: k141_26_65 or k141_49_43 or k141_49_46

34. L-arabinose transport via proton symport (periplasm)
   L-Arabinose [periplasm] + H+ [periplasm] -> L-Arabinose [cytosol] + H+ [cytosol]
   Genes: k141_11_17

35. L-arginine transport via ABC system (periplasm), EC 3.6.3.21
   L-Arginine [periplasm] + ATP [cytosol] + H2O [cytosol] -> ADP [cytosol] + L-Arginine [cytosol] + H+ [cytosol] + Phosphate [cytosol]
   Genes: k141_36_160 or (k141_13_53 and k141_38_4) or (k141_36_160 and k141_38_4) or (k141_13_52 and k141_26_52 and k141_26_54) or (k141_13_53 and k141_26_55 and k141_59_53) or (k141_13_53 and k141_38_5 and k141_59_53) or (k141_36_160 and k141_38_4 and k141_38_5)

36. L lysine transport in via proton symport  periplasm
   L-Arginine [periplasm] + H+ [periplasm] -> L-Arginine [cytosol] + H+ [cytosol]
   Genes: k141_59_38

37. Arsenite transporter via sodium antiport (periplasm)
   Arsenite [cytosol] + Sodium [periplasm] -> Arsenite [periplasm] + Sodium [cytosol]
   Genes: k141_19_155

38. L-aspartate transport via ABC system (periplasm), EC 3.6.3.21
   L-Aspartate [periplasm] + ATP [cytosol] + H2O [cytosol] -> ADP [cytosol] + L-Aspartate [cytosol] + H+ [cytosol] + Phosphate [cytosol]
   Genes: (k141_26_52 and k141_26_54) or (k141_26_52 and k141_36_160) or (k141_13_52 and k141_26_52 and k141_26_54) or (k141_26_52 and k141_26_54 and k141_36_160)

39. Succinate:aspartate antiporter (periplasm)
   L-Aspartate [periplasm] + Succinate [cytosol] <-> L-Aspartate [cytosol] + Succinate [periplasm]
   Genes: k141_47_8

40. Succinate:fumarate antiporter (periplasm)
   Fumarate [periplasm] + Succinate [cytosol] <-> Fumarate [cytosol] + Succinate [periplasm]
   Genes: k141_47_8

41. Succinate:malate antiporter (periplasm)
   L-Malate [periplasm] + Succinate [cytosol] <-> L-Malate [cytosol] + Succinate [periplasm]
   Genes: k141_47_8

42. Beta-alanine transport in via proton symport (periplasm)
   Beta-Alanine [periplasm] + H+ [periplasm] -> Beta-Alanine [cytosol] + H+ [cytosol]
   Genes: k141_3_21 or k141_59_76

43. Bicarbonate transport via ABC system (periplasm)
   ATP [cytosol] + H2O [cytosol] + Bicarbonate [periplasm] -> ADP [cytosol] + H+ [cytosol] + Bicarbonate [cytosol] + Phosphate [cytosol]
   Genes: k141_60_47

44. Benzyl alcohol transport in via proton symport (periplasm)
   Benzyl alcohol [periplasm] + H+ [periplasm] -> Benzyl alcohol [cytosol] + H+ [cytosol]

45. Calcium transport via ABC system (periplasm), EC 3.6.3.8
   ATP [cytosol] + Calcium [periplasm] + H2O [cytosol] -> ADP [cytosol] + Calcium [cytosol] + H+ [cytosol] + Phosphate [cytosol]
   Genes: k141_1_129 or k141_32_47

46. Lysine/Cadaverine antiporter (periplasm)
   1,5-Diaminopentane [cytosol] + H+ [periplasm] + L-Lysine [periplasm] -> 1,5-Diaminopentane [periplasm] + H+ [cytosol] + L-Lysine [cytosol]

47. Cellobiose transport via PEPPyr PTS
   Cellobiose [extracellular space] + Phosphoenolpyruvate [cytosol] -> 6-Phospho-beta-D-glucosyl-(1,4)-D-glucose [cytosol] + Pyruvate [cytosol]
   Genes: k141_19_10 or (k141_11_16 and k141_19_10)

48. L-Cysteinylglycine (Cys-Gly) transport via ABC system (periplasm)
   ATP [cytosol] + Cys Gly [periplasm] + H2O [cytosol] -> ADP [cytosol] + Cys Gly [cytosol] + H+ [cytosol] + Phosphate [cytosol]
   Genes: (k141_32_103 and k141_32_54 and k141_36_200) or (k141_32_101 and k141_32_103 and k141_32_53 and k141_32_54) or (k141_32_103 and k141_32_53 and k141_32_54 and k141_36_201) or (k141_32_103 and k141_32_54 and k141_36_200 and k141_36_204)

49. Chitobiose transport via PEP:Pyr PTS (periplasm)
   N,N'-diacetylchitobiose [periplasm] + Phosphoenolpyruvate [cytosol] -> Diacetylchitobiose-6-phosphate [cytosol] + Pyruvate [cytosol]
   Genes: k141_19_10

50. Chloramphenicol transport via diffusion  periplasm to cytosol
   Chloramphenicol [periplasm] -> Chloramphenicol [cytosol]

51. CO2 transporter via diffusion (periplasm)
   CO2 [periplasm] <-> CO2 [cytosol]
   Genes: none (spontaneous)

52. Creatine transport via proton symport  reversible  periplasm
   Creatine cytosol [periplasm] + H+ [periplasm] -> Creatine cytosol [cytosol] + H+ [cytosol]
   Genes: k141_26_45

53. L-carnitine transport via ABC system (periplasm)
   ATP [cytosol] + L-Carnitine [periplasm] + H2O [cytosol] -> ADP [cytosol] + L-Carnitine [cytosol] + H+ [cytosol] + Phosphate [cytosol]
   Genes: k141_3_9

54. L-carnitine outward transport (H+ antiport)
   L-Carnitine [periplasm] + H+ [periplasm] -> L-Carnitine [cytosol] + H+ [cytosol]
   Genes: k141_26_45

55. Cretinine transport via proton symport  reversible  periplasm
   Creatinine [periplasm] + H+ [periplasm] -> Creatinine [cytosol] + H+ [cytosol]

56. Crotonobetaine transport via ABC system (periplasm)
   ATP [cytosol] + Crotonobetaine [periplasm] + H2O [cytosol] -> ADP [cytosol] + Crotonobetaine [cytosol] + H+ [cytosol] + Phosphate [cytosol]
   Genes: k141_3_9

57. Cronobetaine outward transport (H+ antiport)
   Crotonobetaine [periplasm] + H+ [periplasm] <-> Crotonobetaine [cytosol] + H+ [cytosol]
   Genes: k141_26_45

58. Copper transport via ABC system (periplasm), EC 3.6.3.4
   ATP [cytosol] + Copper [periplasm] + H2O [cytosol] -> ADP [cytosol] + Copper [cytosol] + H+ [cytosol] + Phosphate [cytosol]
   Genes: k141_19_12 or (k141_36_39 and k141_36_40)

59. Co transport via diffusion (periplasm to cytosol)
   Carbon monoxide [periplasm] <-> Carbon monoxide [cytosol]
   Genes: none (spontaneous)

60. D-alanine transport via ABC peptide transporter
   D-Alanine [periplasm] + ATP [cytosol] + H2O [cytosol] -> ADP [cytosol] + D-Alanine [cytosol] + H+ [cytosol] + Phosphate [cytosol]
   Genes: k141_20_69 and k141_20_70

61. D-alanine transport in via proton symport (periplasm)
   D-Alanine [periplasm] + H+ [periplasm] -> D-Alanine [cytosol] + H+ [cytosol]
   Genes: k141_3_21

62. D-serine transport in via proton symport (periplasm)
   H+ [periplasm] + D-Serine [periplasm] -> H+ [cytosol] + D-Serine [cytosol]
   Genes: k141_3_21

63. 1-deoxy-d-xyluose transport
   1-deoxy-D-xylulose [periplasm] + H+ [periplasm] -> 1-deoxy-D-xylulose [cytosol] + H+ [cytosol]

64. Ethanolamine transport in via proton symport
   Ethanolamine [periplasm] + H+ [periplasm] -> Ethanolamine [cytosol] + H+ [cytosol]
   Genes: k141_36_192

65. Formaldehyde transport via diffusion (periplasm)
   Formaldehyde [periplasm] <-> Formaldehyde [cytosol]
   Genes: none (spontaneous)

66. Enterochelin transport2 via ABC system periplasm
   ATP [cytosol] + Enterochelin [cytosol] + H2O [cytosol] -> ADP [cytosol] + Enterochelin [periplasm] + H+ [cytosol] + Phosphate [cytosol]
   Genes: k141_3_41

67. Fructose transport via PEP:Pyr PTS (f6p generating) (periplasm)
   D-Fructose [periplasm] + Phosphoenolpyruvate [cytosol] -> D-Fructose 6-phosphate [cytosol] + Pyruvate [cytosol]
   Genes: k141_19_10

68. D-fructose transport via PEP:Pyr PTS (periplasm)
   D-Fructose [periplasm] + Phosphoenolpyruvate [cytosol] -> D-Fructose 1-phosphate [cytosol] + Pyruvate [cytosol]
   Genes: k141_19_10

69. Fumarate transport via proton symport (3 H) (periplasm)
   Fumarate [periplasm] + 3 H+ [periplasm] -> Fumarate [cytosol] + 3 H+ [cytosol]
   Genes: k141_47_8

70. Sn-glycerol-3-phosphocholine transport via ABC system (periplasm)
   ATP [cytosol] + Sn-Glycero-3-phosphocholine [periplasm] + H2O [cytosol] -> ADP [cytosol] + Sn-Glycero-3-phosphocholine [cytosol] + H+ [cytosol] + Phosphate [cytosol]
   Genes: (k141_1_124 and k141_32_121 and k141_3_52) or (k141_1_124 and k141_3_52 and k141_9_15)

71. Sn-glycerol-3-phosphoethanolamine transport via ABC system (periplasm)
   ATP [cytosol] + Sn-Glycero-3-phosphoethanolamine [periplasm] + H2O [cytosol] -> ADP [cytosol] + Sn-Glycero-3-phosphoethanolamine [cytosol] + H+ [cytosol] + Phosphate [cytosol]
   Genes: (k141_1_124 and k141_32_121 and k141_3_52) or (k141_1_124 and k141_3_52 and k141_9_15)

72. Sn-glycerol-3-phosphoglycerol transport via ABC system (periplasm)
   ATP [cytosol] + Glycerophosphoglycerol [periplasm] + H2O [cytosol] -> ADP [cytosol] + Glycerophosphoglycerol [cytosol] + H+ [cytosol] + Phosphate [cytosol]
   Genes: (k141_1_124 and k141_32_121 and k141_3_52) or (k141_1_124 and k141_3_52 and k141_9_15)

73. Sn-glycerol-3-phosphoethanolamine transport via ABC system (periplasm)
   ATP [cytosol] + Sn-Glycero-3-phospho-1-inositol [periplasm] + H2O [cytosol] -> ADP [cytosol] + Sn-Glycero-3-phospho-1-inositol [cytosol] + H+ [cytosol] + Phosphate [cytosol]
   Genes: (k141_1_124 and k141_32_121 and k141_3_52) or (k141_1_124 and k141_3_52 and k141_9_15)

74. Sn-glycerol-3-phosphoserine transport via ABC system (periplasm)
   ATP [cytosol] + Glycerophosphoserine [periplasm] + H2O [cytosol] -> ADP [cytosol] + Glycerophosphoserine [cytosol] + H+ [cytosol] + Phosphate [cytosol]
   Genes: (k141_1_124 and k141_32_121 and k141_3_52) or (k141_1_124 and k141_3_52 and k141_9_15)

75. D-galactose transport via ABC system (periplasm), EC 3.6.3.17
   ATP [cytosol] + D-Galactose [periplasm] + H2O [cytosol] -> ADP [cytosol] + D-Galactose [cytosol] + H+ [cytosol] + Phosphate [cytosol]
   Genes: k141_26_66 or (k141_26_66 and k141_49_46) or (k141_49_46 and k141_49_47) or (k141_26_64 and k141_26_66 and k141_26_67) or (k141_26_64 and k141_26_65 and k141_26_66 and k141_26_67)

76. D-galactose transport in via proton symport (periplasm)
   D-Galactose [periplasm] + H+ [periplasm] -> D-Galactose [cytosol] + H+ [cytosol]
   Genes: k141_11_17

77. D-glucose transport via ABC system (periplasm), EC 3.6.3.17
   ATP [cytosol] + D-Glucose [periplasm] + H2O [cytosol] -> ADP [cytosol] + D-Glucose [cytosol] + H+ [cytosol] + Phosphate [cytosol]
   Genes: k141_26_66 or (k141_1_124 and k141_24_56) or (k141_26_66 and k141_49_46) or (k141_49_46 and k141_49_47)

78. D-glucose transport via PEP:Pyr PTS (periplasm)
   D-Glucose [periplasm] + Phosphoenolpyruvate [cytosol] -> D-Glucose 6-phosphate [cytosol] + Pyruvate [cytosol]
   Genes: k141_19_10

79. D-glucose transport in via proton symport (periplasm)
   D-Glucose [periplasm] + H+ [periplasm] -> D-Glucose [cytosol] + H+ [cytosol]
   Genes: k141_11_17

80. L-glutamine transport via ABC system (periplasm), EC 3.6.3.21
   ATP [cytosol] + L-Glutamine [periplasm] + H2O [cytosol] -> ADP [cytosol] + L-Glutamine [cytosol] + H+ [cytosol] + Phosphate [cytosol]
   Genes: (k141_13_53 and k141_38_4) or (k141_26_52 and k141_36_159) or (k141_13_52 and k141_26_52 and k141_36_159) or (k141_13_52 and k141_36_159 and k141_38_4)

81. Glutarate reversible transport via symport  periplasm
   Glutarate [periplasm] + H+ [periplasm] -> Glutarate [cytosol] + H+ [cytosol]
   Genes: k141_26_45

82. L-glutamate transport via ABC system (periplasm), EC 3.6.3.21
   ATP [cytosol] + L-Glutamate [periplasm] + H2O [cytosol] -> ADP [cytosol] + L-Glutamate [cytosol] + H+ [cytosol] + Phosphate [cytosol]
   Genes: (k141_26_52 and k141_26_54) or (k141_26_52 and k141_36_160) or (k141_13_52 and k141_26_52 and k141_26_54) or (k141_26_52 and k141_26_54 and k141_36_160)

83. Glyceraldehyde facilitated diffusion (periplasm)
   D-Glyceraldehyde [periplasm] <-> D-Glyceraldehyde [cytosol]
   Genes: k141_19_11

84. Sn-Glycerol 3-phosphate transport via ABC system (periplasm), EC 3.6.3.20
   ATP [cytosol] + Glycerol 3-phosphate [periplasm] + H2O [cytosol] -> ADP [cytosol] + Glycerol 3-phosphate [cytosol] + H+ [cytosol] + Phosphate [cytosol]
   Genes: (k141_1_124 and k141_32_121 and k141_3_52) or (k141_1_124 and k141_3_52 and k141_9_15)

85. Glycerol transport via channel (periplasm)
   Glycerol [cytosol] <-> Glycerol [periplasm]
   Genes: k141_19_11 (can also be spontaneous)

86. Guanine transport in via proton symport (periplasm)
   Guanine [periplasm] + H+ [periplasm] -> Guanine [cytosol] + H+ [cytosol]
   Genes: k141_52_7 or k141_60_42

87. Guanine transport via diffusion (periplasm)
   Guanine [periplasm] <-> Guanine [cytosol]
   Genes: k141_20_46 or k141_52_7

88. H2O transport via diffusion (periplasm)
   H2O [periplasm] <-> H2O [cytosol]
   Genes: k141_19_11 or k141_59_100 (can also be spontaneous)

89. Mercury  Hg2  transport via diffusion  periplasm to cytoplasm
   Mercury charged 2 [periplasm] -> Mercury charged 2 [cytosol]

90. L-histidine transport via ABC system (periplasm), EC 3.6.3.21
   ATP [cytosol] + H2O [cytosol] + L-Histidine [periplasm] -> ADP [cytosol] + H+ [cytosol] + L-Histidine [cytosol] + Phosphate [cytosol]
   Genes: k141_36_160 or (k141_36_160 and k141_38_4) or (k141_13_52 and k141_26_52 and k141_26_54) or (k141_26_53 and k141_36_160 and k141_38_4) or (k141_20_66 and k141_20_69 and k141_20_70 and k141_20_71 and k141_20_72)

91. L-histidine reversible transport via proton symport (periplasm)
   H+ [periplasm] + L-Histidine [periplasm] -> H+ [cytosol] + L-Histidine [cytosol]
   Genes: k141_3_17

92. L-homoserineserine efflux via proton symport
   H+ [periplasm] + L-Homoserine [cytosol] -> H+ [cytosol] + L-Homoserine [periplasm]
   Genes: k141_44_34

93. Hypoxanthine transport in via proton symport (periplasm)
   H+ [periplasm] + Hypoxanthine [periplasm] -> H+ [cytosol] + Hypoxanthine [cytosol]
   Genes: k141_52_7

94. Hypoxanthine transport (periplasm)
   Hypoxanthine [periplasm] <-> Hypoxanthine [cytosol]
   Genes: k141_52_7

95. Isocitrate transport in via proton symport
   H+ [periplasm] + Isocitrate [periplasm] -> H+ [cytosol] + Isocitrate [cytosol]
   Genes: k141_20_62

96. L-lysine transport via ABC system (periplasm), EC 3.6.3.21
   ATP [cytosol] + H2O [cytosol] + L-Lysine [periplasm] -> ADP [cytosol] + H+ [cytosol] + L-Lysine [cytosol] + Phosphate [cytosol]
   Genes: k141_36_160 or (k141_13_53 and k141_26_52) or (k141_13_53 and k141_38_4) or (k141_36_160 and k141_38_4) or (k141_36_160 and k141_38_4 and k141_38_5) or (k141_13_50 and k141_13_53 and k141_26_55 and k141_38_4)

97. L-lysine transport in via proton symport (periplasm)
   H+ [periplasm] + L-Lysine [periplasm] -> H+ [cytosol] + L-Lysine [cytosol]
   Genes: k141_59_38

98. Maltohexaose transport via ABC system (periplasm)
   ATP [cytosol] + H2O [cytosol] + Maltohexaose [periplasm] -> ADP [cytosol] + H+ [cytosol] + Maltohexaose [cytosol] + Phosphate [cytosol]
   Genes: (k141_1_124 and k141_3_52 and k141_3_9) or (k141_1_124 and k141_3_9 and k141_9_6)

99. Maltose transport via ABC system (periplasm), EC 3.6.3.19
   ATP [cytosol] + H2O [cytosol] + Maltose [periplasm] -> ADP [cytosol] + H+ [cytosol] + Maltose [cytosol] + Phosphate [cytosol]
   Genes: (k141_1_124 and k141_3_52 and k141_3_9) or (k141_1_124 and k141_3_9 and k141_9_6)

100. Maltose transport via PEP:Pyr PTS (periplasm)
   Maltose [periplasm] + Phosphoenolpyruvate [cytosol] -> Maltose 6'-phosphate [cytosol] + Pyruvate [cytosol]
   Genes: k141_19_10

101. D-mannose transport via PEP:Pyr PTS (periplasm)
   D-Mannose [periplasm] + Phosphoenolpyruvate [cytosol] -> D-Mannose 6-phosphate [cytosol] + Pyruvate [cytosol]
   Genes: k141_19_10

102. Melibiose transport in via symport (periplasm)
   H+ [periplasm] + Melibiose [periplasm] -> H+ [cytosol] + Melibiose [cytosol]
   Genes: k141_13_23

103. D-methionine transport via ABC system (periplasm)
   ATP [cytosol] + H2O [cytosol] + D-Methionine [periplasm] -> ADP [cytosol] + H+ [cytosol] + D-Methionine [cytosol] + Phosphate [cytosol]
   Genes: (k141_46_7 and k141_46_8) or (k141_46_8 and k141_46_9)

104. S-methylmethionine permease (periplasm)
   H+ [periplasm] + S-Methyl-L-methionine [periplasm] -> H+ [cytosol] + S-Methyl-L-methionine [cytosol]
   Genes: k141_59_38

105. Ammonium transport out via K+ antiport (periplasm)
   Potassium [cytosol] + Ammonium [periplasm] -> Potassium [periplasm] + Ammonium [cytosol]
   Genes: k141_37_24

106. Nitrate transport via ABC system (periplasm), EC 3.6.3.26
   ATP [cytosol] + H2O [cytosol] + Nitrate [periplasm] -> ADP [cytosol] + H+ [cytosol] + Nitrate [cytosol] + Phosphate [cytosol]
   Genes: k141_59_59 or (k141_24_9 and k141_59_59)

Subsystem: Transport, Inner Membrane